One subsystem of Path2Models BMID000000140871, a genome-scale metabolic model of Archaeoglobus fulgidus (strain ATCC 49558 / VC-16 / DSM 4304 / JCM 9628 / NBRC 100126): 9 reactions and 11 genes.
The model assigns no subsystems; reactions are grouped by the KEGG pathway of their KEGG reaction, so a group may be only a fragment of its pathway. Arrows are two-way because the pipeline did not curate directions.

1. 4-hydroxy-3-polyprenylbenzoate carboxy-lyase, EC 4.1.1.-
   H(+) + 4-Hydroxy-3-polyprenylbenzoate <-> CO(2) + 2-Polyprenylphenol  (intracellular)
   Genes: AF_RS01040 [AF0209] or AF_RS06145 [AF1214]
   KEGG R04985

2. 3-octaprenyl-4-hydroxybenzoate carboxy-lyase, EC 4.1.1.-
   H(+) + 4-hydroxy-3-octaprenylbenzoate <-> CO(2) + 2-octaprenylphenol  (intracellular)
   Genes: AF_RS01040 [AF0209] or AF_RS06145 [AF1214]
   KEGG R04986

3. R06859, EC 2.1.1.163
   H(+) + Phylloquinone + S-adenosyl-L-homocysteine <-> S-adenosyl-L-methionine + demethylphylloquinone  (intracellular)
   Genes: AF_RS00690 [AF0140] or AF_RS02605 [AF0512]
   KEGG R06859

4. S-adenosyl-L-methione:demethylmenaquinone methyltransferase, EC 2.1.1.163
   H(+) + S-adenosyl-L-homocysteine + Menaquinone <-> S-adenosyl-L-methionine + 2-Demethylmenaquinone  (intracellular)
   Genes: AF_RS00690 [AF0140] or AF_RS02605 [AF0512]
   KEGG R04993

5. R08774, EC 2.1.1.201
   S-adenosyl-L-homocysteine + 2-Polyprenyl-3-methyl-6-methoxy-1,4-benzoquinone <-> S-adenosyl-L-methionine + 2-Polyprenyl-6-methoxy-1,4-benzoquinone  (intracellular)
   Genes: AF_RS00690 [AF0140] or AF_RS02605 [AF0512]
   KEGG R08774

6. methyltransferase, EC 2.1.1.163, 2.1.1.201
   H(+) + S-adenosyl-L-homocysteine + 2-Octaprenyl-3-methyl-6-methoxy-1,4-benzoquinone <-> S-adenosyl-L-methionine + 6-methoxy-2-octaprenyl-1,4-benzoquinone  (intracellular)
   Genes: AF_RS00690 [AF0140] or AF_RS02605 [AF0512]
   KEGG R04990

7. L-tyrosine:2-oxoglutarate aminotransferase, EC 2.6.1.1, 2.6.1.5, 2.6.1.57, 2.6.1.9
   2-oxoglutarate + L-tyrosine zwitterion <-> 3-(4-hydroxyphenyl)pyruvate + L-glutamate  (intracellular)
   Genes: AF_RS10720 [AF2129] or AF_RS11925 [AF2366] or hisC [AF2002] or hisC [AF2024]
   KEGG R00734

8. Polyisopentenylpyrolinate:4-hydroxybenzoate nonaprenyltransferase, EC 2.5.1.-, 2.5.1.39
   H(+) + diphosphate(3-) + 4-Hydroxy-3-polyprenylbenzoate <-> 4-hydroxybenzoate + all-trans-Polyprenyl diphosphate  (intracellular)
   Genes: AF_RS02055 [AF0404] or AF_RS08290 [AF1648] or AF_RS10940 [AF2176]
   KEGG R05000

9. all-trans-octaprenyl-diphosphate:4-hydroxybenzoate 3-octaprenyltransferase, EC 2.5.1.-, 2.5.1.39
   4-hydroxybenzoate + all-trans-Octaprenyl diphosphate <-> diphosphate(3-) + 4-hydroxy-3-octaprenylbenzoate  (intracellular)
   Genes: AF_RS02055 [AF0404] or AF_RS08290 [AF1648] or AF_RS10940 [AF2176] or MetaCyc_GJBC_2220_MONOMER
   KEGG R05615

Genes: AF_RS01040, AF_RS06145, AF_RS02055, AF_RS08290, AF_RS10940, MetaCyc_GJBC_2220_MONOMER, AF_RS00690, AF_RS02605, AF_RS10720, AF_RS11925, hisC

Subsystem: Ubiquinone and other terpenoid-quinone biosynthesis